KBase model GCF_000019945.1: D-Glutamine and D-glutamate metabolism
Organism: Methylorubrum populi BJ001
3 reactions and 3 genes.
The model file names no subsystems; reactions are grouped by the subsystem or pathway that their identifiers have in BiGG, VMH, KEGG or MetaCyc, so a group may be only a fragment of its pathway.

1. UDP-N-acetylmuramate:L-alanine ligase (ADP-forming), EC 6.3.2.8
   ATP + L-Alanine + UDP-MurNAc => ADP + Phosphate + H+ + UDP-N-acetylmuramoyl-L-alanine  (cytosol)
   Genes: murC [MPOP_RS15540]

2. UDP-N-acetylmuramoyl-L-alanine:D-glutamate ligase(ADP-forming), EC 6.3.2.9
   ATP + D-Glutamate + UDP-N-acetylmuramoyl-L-alanine => ADP + Phosphate + H+ + UDP-N-acetylmuramoyl-L-alanyl-D-glutamate  (cytosol)
   Genes: murD [MPOP_RS25575]

3. glutamate racemase, EC 5.1.1.3
   L-Glutamate <=> D-Glutamate  (cytosol)
   Genes: murI [MPOP_RS16975]